Cardiolipin Biosynthesis CL(a-13:0/a-25:0/i-17:0/a-15:0)[rac] (SMP0371527)

Organism: Homo sapiens
Category: Metabolite Pathway / Metabolic

Description
Cardiolipin (CL) is an important component of the inner mitochondrial membrane where it constitutes about 20% of the total lipid composition. It is essential for the optimal function of numerous enzymes that are involved in mitochondrial energy metabolism (Wikipedia). Cardiolipin biosynthesis occurs mainly in the mitochondria, but there also exists an alternative synthesis route for CDP-diacylglycerol that takes place in the endoplasmic reticulum. This second route may supplement this pathway. All membrane-localized enzymes are coloured dark green in the image. First, dihydroxyacetone phosphate (or glycerone phosphate) from glycolysis is used by the cytosolic enzyme glycerol-3-phosphate dehydrogenase [NAD(+)] to synthesize sn-glycerol 3-phosphate. Second, the mitochondrial outer membrane enzyme glycerol-3-phosphate acyltransferase esterifies an acyl-group to the sn-1 position of sn-glycerol 3-phosphate to form 1-acyl-sn-glycerol 3-phosphate (lysophosphatidic acid or LPA). Third, the enzyme 1-acyl-sn-glycerol-3-phosphate acyltransferase converts LPA into phosphatidic acid (PA or 1,2-diacyl-sn-glycerol 3-phosphate) by esterifying an acyl-group to the sn-2 position of the glycerol backbone. PA is then transferred to the inner mitochondrial membrane to continue cardiolipin synthesis. Fourth, magnesium-dependent phosphatidate cytidylyltransferase catalyzes the conversion of PA into CDP-diacylglycerol. Fifth, CDP-diacylglycerol--glycerol-3-phosphate 3-phosphatidyltransferase synthesizes phosphatidylglycerophosphate (PGP). Sixth, phosphatidylglycerophosphatase and protein-tyrosine phosphatase dephosphorylates PGP to form phosphatidylglycerol (PG). Last, cardiolipin synthase catalyzes the synthesis of cardiolipin by transferring a phosphatidyl group from a second CDP-diacylglycerol to PG. It requires a divalent metal cation cofactor.

Reactions among these elements
1. Dihydroxyacetone phosphate + NADH => Glycerol 3-phosphate + NAD; enzyme: Glycerol-3-phosphate dehydrogenase [NAD(+)], cytoplasmic (GPD1)
2. Anteisotridecanoyl-CoA + Glycerol 3-phosphate => Coenzyme A + LysoPA(a-13:0/0:0); enzyme: Glycerol-3-phosphate acyltransferase (GPAM)
3. LysoPA(a-13:0/0:0) + Anteisopentacosanoyl-CoA => PA(a-13:0/a-25:0) + Coenzyme A; enzyme: 1-Acyl-sn-glycerol-3-phosphate acyltransferase epsilon (AGPAT5)
4. Cytidine triphosphate + PA(a-13:0/a-25:0) => Pyrophosphate + CDP-DG(a-13:0/a-25:0); enzyme: Phosphatidate cytidylyltransferase 2 (CDS2)
5. CDP-DG(a-13:0/a-25:0) + Glycerol 3-phosphate => PGP(a-13:0/a-25:0) + Cytidine monophosphate; enzyme: CDP-diacylglycerol--glycerol-3-phosphate 3-phosphatidyltransferase, mitochondrial (PGS1)

Proteins
Glycerol-3-phosphate dehydrogenase [NAD(+)], cytoplasmic (GPD1, P21695); 1-Acyl-sn-glycerol-3-phosphate acyltransferase epsilon (AGPAT5, Q9NUQ2); Phosphatidate cytidylyltransferase 2 (CDS2, O95674); CDP-diacylglycerol--glycerol-3-phosphate 3-phosphatidyltransferase, mitochondrial (PGS1, Q32NB8); Phosphatidylglycerophosphatase and protein-tyrosine phosphatase 1 (PTPMT1, Q8WUK0); Cardiolipin synthase (CRLS1, Q9UJA2); Glycerol-3-phosphate acyltransferase

Genes in the diagram
GPAM

Metabolites
Anteisopentacosanoyl-CoA; Anteisotridecanoyl-CoA; CDP-DG(a-13:0/a-25:0); CDP-DG(i-17:0/a-15:0); Coenzyme A; Cytidine monophosphate; Cytidine triphosphate; Dihydroxyacetone phosphate; Glycerol 3-phosphate; Hydrogen Ion; LysoPA(a-13:0/0:0); NAD; NADH; PA(a-13:0/a-25:0); PG(16:0/16:0); PGP(a-13:0/a-25:0); Phosphate; Pyrophosphate; Water

References
PMID 16678169, PMID 21173190, PMID 22409430, PMID 16460752, PMID 24549054, PMID 7772607, PMID 14702039, PMID 17974005